One subsystem of Bifidobacterium_12 (cgj-tang/MAMBO_MCMC_run), a genome-scale metabolic model of an organism or community that the file does not name: 11 reactions and 5 genes.
The model file names no subsystems; reactions are grouped by the subsystem or pathway that their identifiers have in BiGG, VMH, KEGG or MetaCyc, so a group may be only a fragment of its pathway.

- NADP + (R)-3-Hydroxyoctanoyl-[acyl-carrier protein] <-> NADPH + H+ + 3-oxooctanoyl-acp in the cytosol_0. (3R)-3-Hydroxyoctanoyl-[acyl-carrier-protein]:NADP+ oxidoreductase (EC 1.1.1.100, 2.3.1.85, 2.3.1.86), encoded by kb|g.1371.peg.1725.
- NADP + D-3-Hydroxyhexanoyl-[acp] <-> NADPH + H+ + 3-Oxohexanoyl-[acp] in the cytosol_0. (3R)-3-Hydroxyhexanoyl-[acyl-carrier-protein]:NADP+ oxidoreductase (EC 1.1.1.100, 2.3.1.85, 2.3.1.86), encoded by kb|g.1371.peg.1725.
- NADP + D-3-Hydroxydodecanoyl-[acp] <-> NADPH + H+ + 3-oxododecanoyl-acp in the cytosol_0. (3R)-3-Hydroxydodecanoyl-[acyl-carrier-protein]:NADP+ oxidoreductase (EC 1.1.1.100, 2.3.1.85, 2.3.1.86), encoded by kb|g.1371.peg.1725.
- NADP + R-3-hydroxypalmitoyl-acyl-carrierprotein- <-> NADPH + H+ + 3-oxohexadecanoyl-acp in the cytosol_0. (3R)-3-Hydroxypalmitoyl-[acyl-carrier-protein]:NADP+ oxidoreductase (EC 1.1.1.100, 2.3.1.85, 2.3.1.86), encoded by kb|g.1371.peg.1725.
- NADP + (R)-3-Hydroxybutanoyl-[acyl-carrier protein] <-> NADPH + H+ + Acetoacetyl-ACP in the cytosol_0. (3R)-3-Hydroxybutanoyl-[acyl-carrier protein]:NADP+ oxidoreductase (EC 1.1.1.100, 2.3.1.85, 2.3.1.86), encoded by kb|g.1371.peg.1725.
- CoA + CO2 + Acetoacetyl-ACP -> Acetyl-CoA + H+ + Malonyl-acyl-carrierprotein- in the cytosol_0. beta-ketoacyl-ACP synthase (2) (EC 2.3.1.180), encoded by unknown gene.
- NADP + (R)-3-Hydroxydecanoyl-[acyl-carrier protein] <-> NADPH + H+ + 3-oxodecanoyl-acp in the cytosol_0. (3R)-3-Hydroxydecanoyl-[acyl-carrier-protein]:NADP+ oxidoreductase (EC 1.1.1.100, 2.3.1.85, 2.3.1.86), encoded by kb|g.1371.peg.1725.
- ATP + CoA + H+ + Palmitate -> PPi + AMP + Palmitoyl-CoA in the cytosol_0. Palmitate:CoA ligase (AMP-forming) (EC 6.2.1.3), encoded by (kb|g.1371.peg.234) or (kb|g.1371.peg.790) or (kb|g.1371.peg.591) or (kb|g.1371.peg.679).
- NADP + Myristoyl-ACP -> NADPH + H+ + (2E)-Tetradecenoyl-[acp] in the cytosol_0. Tetradecanoyl-[acyl-carrier protein]:malonyl-CoA (EC 1.3.1.10, 2.3.1.85), encoded by unknown gene.
- H2O + (2E)-Tetradecenoyl-[acp] -> HMA in the cytosol_0. (3R)-3-Hydroxypalmitoyl-[acyl-carrier-protein] hydro-lyase (EC 2.3.1.85, 2.3.1.86, 4.2.1.59), encoded by unknown gene.
- NADP + HMA <-> NADPH + H+ + 3-oxotetradecanoyl-acp in the cytosol_0. (3R)-3-Hydroxytetradecanoyl-[acyl-carrier-protein]:NADP+ (EC 1.1.1.100, 2.3.1.85, 2.3.1.86), encoded by kb|g.1371.peg.1725.

Genes: kb|g.1371.peg.1725, kb|g.1371.peg.234, kb|g.1371.peg.790, kb|g.1371.peg.591, kb|g.1371.peg.679

Subsystem: Fatty acid biosynthesis